One subsystem of rk_C_griseus (natJimenez/eukaryo_methods), a genome-scale metabolic model of an organism or community that the file does not name: 14 reactions and 24 genes.
The model file names no subsystems; reactions are grouped by the subsystem or pathway that their identifiers have in BiGG, VMH, KEGG or MetaCyc, so a group may be only a fragment of its pathway.

reaction | equation | compartment | EC | gene rule | PMID
chitobiose N-acetylglucosaminohydrolase | H2O + Chitobiose <-> 2 N-Acetyl-D-glucosamine | system | 3.2.1.52 | EGW03263.1 or EGW04522.1 | -
N-Acetylneuraminate 9-phosphate phosphohydrolase | H2O + N-Acetylneuraminate 9-phosphate <-> Orthophosphate + N-Acetylneuraminate | system | 3.1.3.29 | EGW06866.1 | -
CTP:N-acetylneuraminate cytidylyltransferase | CTP + N-Acetylneuraminate <-> Diphosphate + CMP-N-acetylneuraminate | system | 2.7.7.43 | EGW00564.1 | -
CMP-N-acetylneuraminate,ferrocytochrome-b5:oxygen oxidoreductase (N-acetyl-hydroxylating) | Oxygen + 2 H+ + CMP-N-acetylneuraminate + 2 Ferrocytochrome b5 <-> H2O + 2 Ferricytochrome b5 + CMP-N-glycoloylneuraminate | system | 1.14.18.2 | EGV94306.1 | -
CTP:N-glycoloylneuraminate cytidylyltransferase | CTP + N-Glycoloyl-neuraminate <-> Diphosphate + CMP-N-glycoloylneuraminate | system | 2.7.7.43 | EGW00564.1 | -
NADH:ferricytochrome-b5 oxidoreductase | NADH + 2 Ferricytochrome b5 -> NAD+ + H+ + 2 Ferrocytochrome b5 | system | 1.6.2.2 | EGW02154.1 or EGW10664.1 or EGV99007.1 or EGV94512.1 or EGV91731.1 | -
N-acetylneuraminate,ferrocytochrome-b5:oxygen oxidoreductase (N-acetyl-hydroxylating) | Oxygen + 2 H+ + N-Acetylneuraminate + 2 Ferrocytochrome b5 -> H2O + 2 Ferricytochrome b5 + N-Glycoloyl-neuraminate | system | 1.14.18.2 | EGV94306.1 | -
ATP:D-glucosamine 6-phosphotransferase | ATP + D-Glucosamine <-> ADP + D-Glucosamine 6-phosphate | system | 2.7.1.1, 2.7.1.8 | EGV93783.1 or EGV93784.1 or EGV96489.1 or EGW02420.1 or EGV96340.1 | -
D-glucosamine-6-phosphate aminohydrolase (ketol isomerizing); | H2O + D-Glucosamine 6-phosphate -> Ammonia + D-Fructose 6-phosphate | system | 3.5.99.6 | EGW10252.1 or EGW00504.1 | -
acetyl-CoA:D-glucosamine-6-phosphate N-acetyltransferase | Acetyl-CoA + D-Glucosamine 6-phosphate <-> CoA + N-Acetyl-D-glucosamine 6-phosphate | system | 2.3.1.4 | EGW01222.1 | -
N-Acetyl-D-glucosamine-6-phosphate amidohydrolase | H2O + N-Acetyl-D-glucosamine 6-phosphate <-> Acetate + D-Glucosamine 6-phosphate | system | 3.5.1.25 | EGW09759.1 or EGW09758.1 | -
N-Acetyl-D-glucosamine 1-phosphate 1,6-phosphomutase | N-Acetyl-D-glucosamine 6-phosphate <-> N-Acetyl-alpha-D-glucosamine 1-phosphate | system | 5.4.2.3 | EGV94516.1 | -
UTP:N-acetyl-alpha-D-glucosamine-1-phosphate uridylyltransferase | UTP + N-Acetyl-alpha-D-glucosamine 1-phosphate <-> Diphosphate + UDP-N-acetyl-alpha-D-glucosamine | system | 2.7.7.23 | EGW06170.1 or EGW11617.1 | -
phosphoenolpyruvate:N-acetyl-D-mannosamine-6-phosphate C-(1-carboxyvinyl)transferase (phosphate-hydrolysing, 2-carboxy-2-oxoethyl-forming); | Orthophosphate + N-Acetylneuraminate 9-phosphate <-> H2O + Phosphoenolpyruvate + N-Acetyl-D-mannosamine 6-phosphate | system | 2.5.1.56, 2.5.1.57 | EGW07929.1 | -

Subsystem: Amino sugar and nucleotide sugar metabolism